One subsystem of Model Exported from COBRA Toolbox (emilpaulitz/PCM), a genome-scale metabolic model of an organism or community that the file does not name: 15 reactions and 1 gene.

- 0.1305 beta-Carotene + [PR010401] Chlorophyll_a + 0.3212 [PR010401] Chlorophyll_b + 0.0112 Zeaxanthin + 0.0112 Antheraxanthin + 0.1497 Lutein + 0.0596 neoxanthin + 0.0112 Violaxanthin + 0.1 epsilon-Carotene + 0.1 7,8-Dihydro-beta-carotene + 0.1 (3Z)-Phytochromobilin => Pigments in the chloroplast. PigmentPool (biomass), no gene assigned.
- 5 H2O, water + 10 Adenosine 5-triphosphate + NAD+ + 6 NADPH + 2.5 O2, oxygen + Glucose + 5 H+, proton + Pigments + Proteins + Lipid + Starch, X+5 glucose units + Secondary metabolites and precursors prod. in chloroplast + Nucleotides lump metabolite => 5 NADP+ + 10 Adenosine 5-diphosphate + 10 Orthophosphate in the chloroplast. BiomassRxn (biomass), no gene assigned.
- 0.252 L-Glutamyl-tRNA(Glu) + 0.301 L-Alanyl-tRNA + 0.262 L-Arginyl-tRNA(Arg) + 0.073 L-Cysteinyl-tRNA(Cys) + 0.267 Glycyl-tRNA(Gly) + 0.341 L-Seryl-tRNA(Ser) + 0.225 L-Lysyl-tRNA + 0.094 L-Methionyl-tRNA + 0.162 L-Asparaginyl-tRNA(Asn) + 0.194 L-Isoleucyl-tRNA(Ile) + 0.257 L-Valyl-tRNA(Val) + 0.209 L-Aspartyl-tRNA(Asp) + 0.105 L-Tyrosyl-tRNA(Tyr) + 0.502 L-Tryptophanyl-tRNA(Trp) + 0.122 L-Prolyl-tRNA(Pro) + 0.147 Glutaminyl-tRNA + 0.094 L-Histidyl-tRNA(His) + 0.377 L-Leucyl-tRNA + 0.156 L-Phenylalanyl-tRNA(Phe) + 0.192 L-Threonyl-tRNA(Thr) => 0.252 tRNA(Glu) + Proteins + 0.301 tRNA(Ala) + 0.262 tRNA(Arg) + 0.073 tRNA(Cys) + 0.267 tRNA(Gly) + 0.341 tRNA(Ser) + 0.225 tRNA(Lys) + 0.094 tRNA(Met) + 0.162 tRNA(Asn) + 0.194 tRNA(Ile) + 0.257 tRNA(Val) + 0.209 tRNA(Asp) + 0.105 tRNA(Tyr) + 0.502 tRNA(Trp) + 0.122 tRNA(Pro) + 0.147 tRNA(Gln) + 0.094 tRNA(His) + 0.377 tRNA(Leu) + 0.156 tRNA(Phe) + 0.192 tRNA(Thr) in the chloroplast. ProteinPool (biomass), no gene assigned.
- Magnesium_cation [cytosol] <=> Magnesium_cation [chloroplast]. Magnesium Exchange, no gene assigned.
- Glucose => alpha-D-Glucose in the chloroplast. Convert general glucose to alpha-glucose, no gene assigned.
- Glucose => beta-D-Glucose in the chloroplast. Convert general glucose to beta-glucose, no gene assigned.
- H2O, water + Adenosine 5-triphosphate => Diphosphate, Pyrophosphate + Adenosine 5-monophosphate + H+, proton in the chloroplast. ATP pyrophosphohydrolase (EC 3.1.4.1, 3.6.1.8, 3.6.1.9), no gene assigned.
- NAD+ + NADPH <=> NADH + NADP+ in the chloroplast. NADPH:NAD+ oxidoreductase (EC 1.6.1.1, 1.6.1.2, 1.6.1.3), no gene assigned.
- 0.31 dATP + 0.18 dGTP + 0.16 dTTP + 0.19 dCTP + 0.16 dUTP <=> Nucleotides lump metabolite in the chloroplast. nucelotidePool (biomass), no gene assigned.
- Pyridoxamine phosphate + Pyridoxal phosphate + Pyridoxine phosphate + Pyridoxine + Pyridoxal + Pyridoxamine <=> B6 vitamers in the chloroplast. Pool for B6 vitamers, encoded by PSEUDO.
- 0.1 Glutathione [chloroplast] + 0.1 5,6,7,8-Tetrahydrofolate [chloroplast] + 0.1 Geranyl_diphosphate [chloroplast] + 0.1 Geranylgeranyl_diphosphate [chloroplast] + 0.1 Tetrahydropteroyltri-L-glutamate [chloroplast] + 0.1 Plastoquinone-9 [chloroplast] + 0.1 Xanthoxin [cytosol] + 0.1 4-Aminobenzoate; p-ABA [cytosol] + 0.1 trans-Zeatin riboside [cytosol] + 0.1 FMN; Riboflavin-5-phosphate [chloroplast] + 0.1 FAD; Flavin adenine dinucleotide [chloroplast] + 0.1 Riboflavin [cytosol] + 0.1 Thiamin monophosphate [chloroplast] + 0.1 S-Sulfo-L-cysteine [chloroplast] + 0.1 Phylloquinone [chloroplast] + 0.1 Isoprene [chloroplast] + 0.1 Isochorismate [cytosol] + 0.1 Strigol [cytosol] + 0.1 ent-Kaurene [cytosol] + 0.1 alpha-Tocopherol [cytosol] + B6 vitamers [chloroplast] + 0.1 Melatonin precursor export pseudo metabolite [chloroplast] <=> Secondary metabolites and precursors prod. in chloroplast [chloroplast]. precursorPool (biomass), no gene assigned.
Boundary reactions, chloroplast, leaves the system: H+, proton; H2O, water; (2E,4E,6E)-7-Hydroxy-4-methylhepta-2,4,6-trienal; beta-Ionone.

Subsystem: pseudo reaction